# Nucleotide metabolism - Huiozyma naganishii
KEGG pathway kng01232
Organism: Huiozyma naganishii (Eukaryotes > Fungi > Ascomycetes > Saccharomycetes)
Genes are placed on KEGG's reference pathway by orthology. The organism may not use every step.
Class: Pathway map

[Deoxyribonucleotide biosynthesis, ADP/GDP/CDP/UDP => dATP/dGTP/dCTP/dUTP (module M00053, complete in this genome)]
Step 1: ADP => dADP. dADP + Thioredoxin disulfide + H2O <=> Thioredoxin + ADP (R02017, EC 1.17.4.1). Catalysed by ribonucleoside-diphosphate reductase subunit M1: KNAG0C04280 (KNAG_0C04280), KNAG0L01620 (KNAG_0L01620); ribonucleoside-diphosphate reductase subunit M2: KNAG0B05040 (KNAG_0B05040), KNAG0H02620 (KNAG_0H02620).
Step 2: dADP <=> dATP. ATP + dADP <=> ADP + dATP (R01137, EC 2.7.4.6). Catalysed by nucleoside-diphosphate kinase: KNAG0H00490 (KNAG_0H00490).
Step 3: New starting compound: GDP => dGDP. dGDP + Thioredoxin disulfide + H2O <=> GDP + Thioredoxin (R02019, EC 1.17.4.1). Catalysed by ribonucleoside-diphosphate reductase subunit M1: KNAG0C04280, KNAG0L01620; ribonucleoside-diphosphate reductase subunit M2: KNAG0B05040, KNAG0H02620.
Step 4: dGDP <=> dGTP. ATP + dGDP <=> ADP + dGTP (R01857, EC 2.7.4.6). Catalysed by nucleoside-diphosphate kinase: KNAG0H00490.
Step 5: New starting compound: CDP => dCDP. dCDP + Thioredoxin disulfide + H2O <=> Thioredoxin + CDP (R02024, EC 1.17.4.1). Catalysed by ribonucleoside-diphosphate reductase subunit M1: KNAG0C04280, KNAG0L01620; ribonucleoside-diphosphate reductase subunit M2: KNAG0B05040, KNAG0H02620.
Step 6: dCDP <=> dCTP. ATP + dCDP <=> ADP + dCTP (R02326, EC 2.7.4.6). Catalysed by nucleoside-diphosphate kinase: KNAG0H00490.
Step 7: New starting compound: UDP <=> dUDP. dUDP + Thioredoxin disulfide + H2O <=> Thioredoxin + UDP (R02018, EC 1.17.4.1). Catalysed by ribonucleoside-diphosphate reductase subunit M1: KNAG0C04280, KNAG0L01620; ribonucleoside-diphosphate reductase subunit M2: KNAG0B05040, KNAG0H02620.
Step 8: dUDP <=> dUTP. ATP + dUDP <=> ADP + dUTP (R02331, EC 2.7.4.6). Catalysed by nucleoside-diphosphate kinase: KNAG0H00490.

[Pyrimidine deoxyribonucleotide biosynthesis, UDP => dTTP (module M00938, complete in this genome)]
Step 1: UDP <=> dUDP. Reaction R02018 (KNAG0C04280, KNAG0L01620, KNAG0B05040, KNAG0H02620), as in step 7 of module M00053.
Step 2: dUDP <=> dUTP. Reaction R02331 (KNAG0H00490), as in step 8 of module M00053.
Step 3: dUTP => dUMP. dUTP + H2O <=> dUMP + Diphosphate (R02100, EC 3.6.1.23). Catalysed by dUTP diphosphatase: KNAG0H02680 (KNAG_0H02680).
Step 4: dUMP => dTMP. dUMP + 5,10-Methylenetetrahydrofolate <=> Dihydrofolate + dTMP (R02101, EC 2.1.1.45). Catalysed by thymidylate synthase: KNAG0C06470 (KNAG_0C06470).
Step 5: dTMP => dTDP. ATP + dTMP <=> ADP + dTDP (R02094, EC 2.7.4.9). Catalysed by dTMP kinase: KNAG0A04670 (KNAG_0A04670).
Step 6: dTDP <=> dTTP. ATP + dTDP <=> ADP + dTTP (R02093, EC 2.7.4.6). Catalysed by nucleoside-diphosphate kinase: KNAG0H00490.

[Adenine ribonucleotide biosynthesis, IMP => ADP,ATP (module M00049, complete in this genome)]
Step 1: IMP => N6-(1,2-Dicarboxyethyl)-AMP. GTP + IMP + L-Aspartate <=> GDP + Orthophosphate + N6-(1,2-Dicarboxyethyl)-AMP (R01135, EC 6.3.4.4). Catalysed by adenylosuccinate synthase: KNAG0E02910 (KNAG_0E02910).
Step 2: N6-(1,2-Dicarboxyethyl)-AMP => AMP. N6-(1,2-Dicarboxyethyl)-AMP <=> Fumarate + AMP (R01083, EC 4.3.2.2). Catalysed by adenylosuccinate lyase: KNAG0B05840 (KNAG_0B05840).
Step 3: AMP <=> ADP. ATP + AMP <=> 2 ADP (R00127, EC 2.7.4.3). Catalysed by adenylate kinase: KNAG0A04350 (KNAG_0A04350); adenylate kinase: KNAG0C03770 (KNAG_0C03770). Alternatively: Nucleoside triphosphate + AMP <=> NDP + ADP (R00333, EC 2.7.4.10). Catalysed by nucleoside-triphosphate--adenylate kinase: KNAG0G01880 (KNAG_0G01880).
Step 4: ADP <=> ATP. ATP + NDP <=> ADP + Nucleoside triphosphate (R00331, EC 2.7.4.6). Catalysed by nucleoside-diphosphate kinase: KNAG0H00490.

[Guanine ribonucleotide biosynthesis, IMP => GDP,GTP (module M00050, complete in this genome)]
Step 1: IMP => Xanthosine 5'-phosphate. IMP + NAD+ + H2O <=> Xanthosine 5'-phosphate + NADH + H+ (R01130, EC 1.1.1.205). Catalysed by IMP dehydrogenase: KNAG0E03890 (KNAG_0E03890).
Step 2: Xanthosine 5'-phosphate => GMP. ATP + Xanthosine 5'-phosphate + Ammonia <=> AMP + Diphosphate + GMP (R01230, EC 6.3.5.2). Catalysed by GMP synthase (glutamine-hydrolysing): KNAG0G02890 (KNAG_0G02890). Alternatively: ATP + Xanthosine 5'-phosphate + L-Glutamine + H2O <=> AMP + Diphosphate + GMP + L-Glutamate (R01231, EC 6.3.5.2). Catalysed by GMP synthase (glutamine-hydrolysing): KNAG0G02890.
Step 3: GMP <=> GDP. ATP + GMP <=> ADP + GDP (R00332, EC 2.7.4.8). Catalysed by guanylate kinase: KNAG0C02790 (KNAG_0C02790).
Step 4: GDP <=> GTP. ATP + GDP <=> ADP + GTP (R00330, EC 2.7.4.6). Catalysed by nucleoside-diphosphate kinase: KNAG0H00490.

[Pyrimidine ribonucleotide biosynthesis, UMP => UDP/UTP,CDP/CTP (module M00052, complete in this genome)]
Step 1: UMP <=> UDP. ATP + UMP <=> ADP + UDP (R00158, EC 2.7.4.14). Catalysed by UMP-CMP kinase: KNAG0H00140 (KNAG_0H00140).
Step 2: UDP <=> UTP. ATP + UDP <=> ADP + UTP (R00156, EC 2.7.4.6). Catalysed by nucleoside-diphosphate kinase: KNAG0H00490.
Step 3: UTP => CTP. ATP + UTP + Ammonia <=> ADP + Orthophosphate + CTP (R00571, EC 6.3.4.2). Catalysed by CTP synthase: KNAG0F03560 (KNAG_0F03560). Alternatively: ATP + UTP + L-Glutamine + H2O <=> ADP + Orthophosphate + CTP + L-Glutamate (R00573, EC 6.3.4.2). Catalysed by CTP synthase: KNAG0F03560.
Step 4: CTP <=> CDP. ATP + CDP <=> ADP + CTP (R00570, EC 2.7.4.6). Catalysed by nucleoside-diphosphate kinase: KNAG0H00490.

[Guanine ribonucleotide degradation, GMP => Urate (module M00959, partly present)]
Step 1: GMP => Guanosine. Reaction R01227. No gene is listed for this step.
Step 2: Guanosine <=> Guanine. Guanosine + Orthophosphate <=> Guanine + alpha-D-Ribose 1-phosphate (R02147, EC 2.4.2.1). Catalysed by purine-nucleoside phosphorylase: KNAG0B02680 (KNAG_0B02680).
Step 3: Guanine => Xanthine. Guanine + H2O <=> Xanthine + Ammonia (R01676, EC 3.5.4.3). Catalysed by guanine deaminase: KNAG0E02920 (KNAG_0E02920).
Step 4: Xanthine => Urate. Reaction R02103 or R02107. No gene is listed for this step.

[Further reactions]
- AMP => IMP. AMP + H2O <=> IMP + Ammonia (R00181, EC 3.5.4.6). Catalysed by AMP deaminase: KNAG0B03390 (KNAG_0B03390).
- IMP => Inosine. IMP + H2O <=> Inosine + Orthophosphate (R01126, EC 3.1.3.99, 3.1.3.-). Catalysed by IMP and pyridine-specific 5'-nucleotidase: KNAG0B03860 (KNAG_0B03860).
- Inosine <=> Hypoxanthine. Inosine + Orthophosphate <=> Hypoxanthine + alpha-D-Ribose 1-phosphate (R01863, EC 2.4.2.1). Catalysed by purine-nucleoside phosphorylase: KNAG0B02680.
- ADP => AMP. ADP + H2O <=> AMP + Orthophosphate (R00122, EC 3.6.1.5). Catalysed by Golgi apyrase: KNAG0L00790 (KNAG_0L00790).
- Adenine <=> AMP. AMP + Diphosphate <=> Adenine + 5-Phospho-alpha-D-ribose 1-diphosphate (R00190, EC 2.4.2.7). Catalysed by adenine phosphoribosyltransferase: KNAG0B03520 (KNAG_0B03520), KNAG0C03060 (KNAG_0C03060).
- Adenine => Hypoxanthine. Adenine + H2O <=> Hypoxanthine + Ammonia (R01244, EC 3.5.4.2). Catalysed by adenine deaminase: KNAG0F01480 (KNAG_0F01480).
- Hypoxanthine => IMP. IMP + Diphosphate <=> Hypoxanthine + 5-Phospho-alpha-D-ribose 1-diphosphate (R01132, EC 2.4.2.8). Catalysed by hypoxanthine phosphoribosyltransferase: KNAG0C04550 (KNAG_0C04550).
- GDP => GMP. GDP + H2O <=> GMP + Orthophosphate (R00328, EC 3.6.1.5). Catalysed by Golgi apyrase: KNAG0L00790.
- dGMP => Deoxyguanosine. dGMP + H2O <=> Deoxyguanosine + Orthophosphate (R01968, EC 3.1.3.89). Catalysed by 5'-deoxynucleotidase: KNAG0F02290 (KNAG_0F02290), KNAG0M00590 (KNAG_0M00590).
- Deoxyguanosine <=> Guanine. Deoxyguanosine + Orthophosphate <=> Guanine + 2-Deoxy-D-ribose 1-phosphate (R01969, EC 2.4.2.1). Catalysed by purine-nucleoside phosphorylase: KNAG0B02680.
- Guanine => GMP. GMP + Diphosphate <=> Guanine + 5-Phospho-alpha-D-ribose 1-diphosphate (R01229, EC 2.4.2.8). Catalysed by hypoxanthine phosphoribosyltransferase: KNAG0C04550.
- dGMP <=> dGDP. ATP + dGMP <=> ADP + dGDP (R02090, EC 2.7.4.8). Catalysed by guanylate kinase: KNAG0C02790.
- CDP => CMP. CDP + H2O <=> CMP + Orthophosphate (R00514, EC 3.6.1.5). Catalysed by Golgi apyrase: KNAG0L00790.
- Cytosine => Uracil. Cytosine + H2O <=> Uracil + Ammonia (R00974, EC 3.5.4.1). Catalysed by cytosine/creatinine deaminase: KNAG0H00690 (KNAG_0H00690).
- Uracil => UMP. UMP + Diphosphate <=> Uracil + 5-Phospho-alpha-D-ribose 1-diphosphate (R00966, EC 2.4.2.9). Catalysed by uracil phosphoribosyltransferase: KNAG0H03640 (KNAG_0H03640).
- Uridine => UMP. ATP + Uridine <=> ADP + UMP (R00964, EC 2.7.1.48). Catalysed by uridine kinase: KNAG0D00550 (KNAG_0D00550), KNAG0H01380 (KNAG_0H01380).
- Uridine => UMP. GTP + Uridine <=> GDP + UMP (R00968, EC 2.7.1.48). Catalysed by uridine kinase: KNAG0D00550, KNAG0H01380.
- Uridine => Uracil. Uridine + H2O <=> Uracil + D-Ribose (R01080, EC 3.2.2.3). Catalysed by uridine nucleosidase: KNAG0C04540 (KNAG_0C04540).
- Cytidine => CMP. ATP + Cytidine <=> ADP + CMP (R00513, EC 2.7.1.48). Catalysed by uridine kinase: KNAG0D00550, KNAG0H01380.
- CMP <=> CDP. ATP + CMP <=> ADP + CDP (R00512, EC 2.7.4.14). Catalysed by UMP-CMP kinase: KNAG0H00140.
- Cytidine => CMP. GTP + Cytidine <=> GDP + CMP (R00517, EC 2.7.1.48). Catalysed by uridine kinase: KNAG0D00550, KNAG0H01380.
- Cytidine => Uridine. Cytidine + H2O <=> Uridine + Ammonia (R01878, EC 3.5.4.5). Catalysed by cytidine deaminase: KNAG0A02700 (KNAG_0A02700).
- dCMP => dUMP. dCMP + H2O <=> dUMP + Ammonia (R01663, EC 3.5.4.12). Catalysed by dCMP deaminase: KNAG0H03810 (KNAG_0H03810).
- dUMP => dUDP. ATP + dUMP <=> ADP + dUDP (R02098, EC 2.7.4.9). Catalysed by dTMP kinase: KNAG0A04670.
- dUMP => Deoxyuridine. dUMP + H2O <=> Deoxyuridine + Orthophosphate (R02102, EC 3.1.3.89). Catalysed by 5'-deoxynucleotidase: KNAG0F02290, KNAG0M00590.
- dCMP => Deoxycytidine. dCMP + H2O <=> Deoxycytidine + Orthophosphate (R01664, EC 3.1.3.89). Catalysed by 5'-deoxynucleotidase: KNAG0F02290, KNAG0M00590.
- dCMP <=> dCDP. ATP + dCMP <=> ADP + dCDP (R01665, EC 2.7.4.14). Catalysed by UMP-CMP kinase: KNAG0H00140.
- Deoxycytidine => Deoxyuridine. Deoxycytidine + H2O <=> Deoxyuridine + Ammonia (R02485, EC 3.5.4.5). Catalysed by cytidine deaminase: KNAG0A02700.
- dTMP => Thymidine. dTMP + H2O <=> Thymidine + Orthophosphate (R01569, EC 3.1.3.89). Catalysed by 5'-deoxynucleotidase: KNAG0F02290, KNAG0M00590.
- dTDP => dTMP. dTDP + H2O <=> dTMP + Orthophosphate (R02092, EC 3.6.1.5). Catalysed by Golgi apyrase: KNAG0L00790.
- dTTP => dTDP. dTTP + H2O <=> dTDP + Orthophosphate (R02095, EC 3.6.1.5). Catalysed by Golgi apyrase: KNAG0L00790.
- dTTP => dTMP. dTTP + H2O <=> dTMP + Diphosphate (R11323, EC 3.6.1.-). Catalysed by nucleoside triphosphate pyrophosphatase: KNAG0H03460 (KNAG_0H03460).
- Adenosine <=> AMP. ATP + Adenosine <=> ADP + AMP (R00185, EC 2.7.1.20). Catalysed by adenosine kinase: KNAG0D01170 (KNAG_0D01170).
- Adenosine <=> Adenine. Adenosine + Orthophosphate <=> Adenine + alpha-D-Ribose 1-phosphate (R01561, EC 2.4.2.1). Catalysed by purine-nucleoside phosphorylase: KNAG0B02680.
- Xanthine => Xanthosine 5'-phosphate. Xanthosine 5'-phosphate + Diphosphate <=> Xanthine + 5-Phospho-alpha-D-ribose 1-diphosphate (R02142, EC 2.4.2.8). Catalysed by hypoxanthine phosphoribosyltransferase: KNAG0C04550.
- Xanthosine <=> Xanthine. Xanthosine + Orthophosphate <=> Xanthine + alpha-D-Ribose 1-phosphate (R02297, EC 2.4.2.1). Catalysed by purine-nucleoside phosphorylase: KNAG0B02680.
- ATP => ADP. ATP + H2O <=> ADP + Orthophosphate (R00086, EC 3.6.1.5). Catalysed by Golgi apyrase: KNAG0L00790.
- GTP => GDP. GTP + H2O <=> GDP + Orthophosphate (R00335, EC 3.6.1.5). Catalysed by Golgi apyrase: KNAG0L00790.
- UTP => UDP. UTP + H2O <=> UDP + Orthophosphate (R00159, EC 3.6.1.5). Catalysed by Golgi apyrase: KNAG0L00790.
- UTP => UMP. UTP + H2O <=> UMP + Diphosphate (R00662, EC 3.6.1.-). Catalysed by nucleoside triphosphate pyrophosphatase: KNAG0H03460.
- CTP => CMP. CTP + H2O <=> CMP + Diphosphate (R00515, EC 3.6.1.-). Catalysed by nucleoside triphosphate pyrophosphatase: KNAG0H03460.
- CTP => CDP. CTP + H2O <=> CDP + Orthophosphate (R00569, EC 3.6.1.5). Catalysed by Golgi apyrase: KNAG0L00790.
- XTP => Xanthosine 5'-phosphate. XTP + H2O <=> Xanthosine 5'-phosphate + Diphosphate (R02720, EC 3.6.1.66). Catalysed by XTP/dITP diphosphohydrolase: KNAG0G00240 (KNAG_0G00240).
- dIDP <=> dITP. ATP + dIDP <=> ADP + dITP (R03530, EC 2.7.4.6). Catalysed by nucleoside-diphosphate kinase: KNAG0H00490.
- dITP => 2'-Deoxyinosine 5'-phosphate. dITP + H2O <=> 2'-Deoxyinosine 5'-phosphate + Diphosphate (R03531, EC 3.6.1.66). Catalysed by XTP/dITP diphosphohydrolase: KNAG0G00240.
- 2'-Deoxyinosine 5'-phosphate => Deoxyinosine. 2'-Deoxyinosine 5'-phosphate + H2O <=> Deoxyinosine + Orthophosphate (R12958, EC 3.1.3.89). Catalysed by 5'-deoxynucleotidase: KNAG0F02290, KNAG0M00590.
- Deoxyinosine <=> Hypoxanthine. Deoxyinosine + Orthophosphate <=> Hypoxanthine + 2-Deoxy-D-ribose 1-phosphate (R02748, EC 2.4.2.1). Catalysed by purine-nucleoside phosphorylase: KNAG0B02680.
- ITP => IDP. ITP + H2O <=> IDP + Orthophosphate (R00719, EC 3.6.1.5). Catalysed by Golgi apyrase: KNAG0L00790.
- IDP <=> ITP. ATP + IDP <=> ADP + ITP (R00722, EC 2.7.4.6). Catalysed by nucleoside-diphosphate kinase: KNAG0H00490.
- IDP => IMP. IDP + H2O <=> IMP + Orthophosphate (R00961, EC 3.6.1.5). Catalysed by Golgi apyrase: KNAG0L00790.
- dAMP <=> dADP. ATP + dAMP <=> ADP + dADP (R01547, EC 2.7.4.3). Catalysed by adenylate kinase: KNAG0A04350; adenylate kinase: KNAG0C03770.
- dAMP => Deoxyadenosine. dAMP + H2O <=> Deoxyadenosine + Orthophosphate (R02088, EC 3.1.3.89). Catalysed by 5'-deoxynucleotidase: KNAG0F02290, KNAG0M00590.
- Deoxyadenosine <=> Adenine. Deoxyadenosine + Orthophosphate <=> Adenine + 2-Deoxy-D-ribose 1-phosphate (R02557, EC 2.4.2.1). Catalysed by purine-nucleoside phosphorylase: KNAG0B02680.

[Modules complete in this genome]
- Adenine ribonucleotide biosynthesis, IMP => ADP,ATP (M00049)
- Guanine ribonucleotide biosynthesis, IMP => GDP,GTP (M00050)
- Pyrimidine ribonucleotide biosynthesis, UMP => UDP/UTP,CDP/CTP (M00052)
- Deoxyribonucleotide biosynthesis, ADP/GDP/CDP/UDP => dATP/dGTP/dCTP/dUTP (M00053)
- Pyrimidine deoxyribonucleotide biosynthesis, UDP => dTTP (M00938)
